Pathway: Metabolic pathways - Phaenicophaeus curvirostris (chestnut-breasted malkoha) (part 2 of 8)
KEGG pathway pcur01100
Organism: Phaenicophaeus curvirostris (chestnut-breasted malkoha) (Eukaryotes > Animals > Birds > other Neoaves)
Derived from the reference map by orthology, which does not show that the pathway is active here.
Only part of this genome's gene assignments is listed here.

Ubiquinone biosynthesis, eukaryotes, 4-hydroxybenzoate + polyprenyl-PP => ubiquinone (module M00128, complete in this genome)
4. 3-Methoxy-4-hydroxy-5-polyprenylbenzoate <=> 2-Polyprenyl-6-methoxyphenol. 3-Methoxy-4-hydroxy-5-polyprenylbenzoate <=> 2-Polyprenyl-6-methoxyphenol + CO2 (R08772, EC 4.1.1.130). Catalysed by 4-hydroxy-3-methoxy-5-polyprenylbenzoate decarboxylase: COQ4 (138729410).
5. 2-Polyprenyl-6-methoxyphenol <=> 2-Methoxy-6-all-trans-polyprenyl-1,4-benzoquinol. Reaction R13426.
6. 2-Methoxy-6-all-trans-polyprenyl-1,4-benzoquinol <=> 5-Methoxy-2-methyl-3-(all-trans-polyprenyl)benzene-1,4-diol. Reaction R09737.
7. 5-Methoxy-2-methyl-3-(all-trans-polyprenyl)benzene-1,4-diol => 2-Polyprenyl-3-methyl-6-methoxy-1,4-benzoquinone. Reaction R13456.
8. 2-Polyprenyl-3-methyl-6-methoxy-1,4-benzoquinone <=> 2-Polyprenyl-3-methyl-5-hydroxy-6-methoxy-1,4-benzoquinone. 2-Polyprenyl-3-methyl-6-methoxy-1,4-benzoquinone + NADH + Oxygen <=> 2-Polyprenyl-3-methyl-5-hydroxy-6-methoxy-1,4-benzoquinone + NAD+ + H2O (R13408, EC 1.14.13.253). Catalysed by 3-demethoxyubiquinone 3-hydroxylase (NADH): COQ7 (138727483).
9. 2-Polyprenyl-3-methyl-5-hydroxy-6-methoxy-1,4-benzoquinone <=> Ubiquinone. 2-Polyprenyl-3-methyl-5-hydroxy-6-methoxy-1,4-benzoquinone + S-Adenosyl-L-methionine <=> Ubiquinone + S-Adenosyl-L-homocysteine (R08781, EC 2.1.1.64). Catalysed by polyprenyldihydroxybenzoate methyltransferase / 3-demethylubiquinol 3-O-methyltransferase: COQ3.

Pyrimidine ribonucleotide biosynthesis, UMP => UDP/UTP,CDP/CTP (module M00052, complete in this genome)
1. UMP <=> UDP. ATP + UMP <=> ADP + UDP (R00158, EC 2.7.4.14). Catalysed by UMP-CMP kinase: CMPK1 (138723695).
2. UDP <=> UTP. ATP + UDP <=> ADP + UTP (R00156, EC 2.7.4.6). Catalysed by nucleoside-diphosphate kinase: NME4.
3. UTP <=> CTP. ATP + UTP + Ammonia <=> ADP + Orthophosphate + CTP (R00571, EC 6.3.4.2). Catalysed by CTP synthase: CTPS2 (138730008), CTPS1 (138730236). Alternatively: ATP + UTP + L-Glutamine + H2O <=> ADP + Orthophosphate + CTP + L-Glutamate (R00573, EC 6.3.4.2). Catalysed by CTP synthase: CTPS2, CTPS1.
4. CTP <=> CDP. ATP + CDP <=> ADP + CTP (R00570, EC 2.7.4.6). Catalysed by nucleoside-diphosphate kinase: NME4.

Catecholamine biosynthesis, tyrosine => dopamine => noradrenaline => adrenaline (module M00042, complete in this genome)
1. L-Tyrosine <=> 3,4-Dihydroxy-L-phenylalanine. L-Tyrosine + Oxygen <=> 3,4-Dihydroxy-L-phenylalanine + H2O (R00731, EC 1.14.18.1). Catalysed by tyrosinase: TYR (138735373). Alternatively: Tetrahydrobiopterin + L-Tyrosine + Oxygen <=> 3,4-Dihydroxy-L-phenylalanine + Dihydrobiopterin + H2O (R01815, EC 1.14.16.2). Catalysed by tyrosine 3-monooxygenase: TH (138721086), 138734989.
2. 3,4-Dihydroxy-L-phenylalanine <=> Dopamine. 3,4-Dihydroxy-L-phenylalanine <=> Dopamine + CO2 (R02080, EC 4.1.1.28). Catalysed by aromatic-L-amino-acid/L-tryptophan decarboxylase: DDC (138718816).
3. Dopamine <=> L-Noradrenaline. Dopamine + 2 Ascorbate + Oxygen <=> L-Noradrenaline + 2 Monodehydroascorbate + H2O (R02535, EC 1.14.17.1). Catalysed by dopamine beta-monooxygenase: DBH (138729200).
4. L-Noradrenaline <=> L-Adrenaline. S-Adenosyl-L-methionine + L-Noradrenaline <=> S-Adenosyl-L-homocysteine + L-Adrenaline (R02533, EC 2.1.1.28). Catalysed by phenylethanolamine N-methyltransferase: PNMT (138731354).

Sphingosine biosynthesis (module M00099, complete in this genome)
1. Palmitoyl-CoA <=> 3-Dehydrosphinganine. Palmitoyl-CoA + L-Serine <=> 3-Dehydrosphinganine + CoA + CO2 (R01281, EC 2.3.1.50). Catalysed by serine palmitoyltransferase: SPTLC3 (138716987), SPTLC2 (138721466), SPTLC1 (138733066).
2. 3-Dehydrosphinganine <=> Sphinganine. Sphinganine + NADP+ <=> 3-Dehydrosphinganine + NADPH + H+ (R02978, EC 1.1.1.102). Catalysed by 3-dehydrosphinganine reductase: KDSR (138718868).
3. Sphinganine <=> Dihydroceramide. Acyl-CoA + Sphinganine <=> CoA + Dihydroceramide (R06517, EC 2.3.1.297, 2.3.1.298, 2.3.1.299). Catalysed by sphingoid base N-stearoyltransferase: CERS1 (138731706); very-long-chain ceramide synthase / ultra-long-chain ceramide synthase: CERS3 (138725870).
4. Dihydroceramide <=> N-Acylsphingosine. Dihydroceramide + 2 Ferrocytochrome b5 + Oxygen + 2 H+ <=> N-Acylsphingosine + 2 Ferricytochrome b5 + 2 H2O (R06519, EC 1.14.19.17). Catalysed by sphingolipid 4-desaturase/C4-monooxygenase: DEGS1 (138718331), DEGS2 (138720723).
5. N-Acylsphingosine <=> Sphingosine. N-Acylsphingosine + H2O <=> Fatty acid + Sphingosine (R01494, EC 3.5.1.23). Catalysed by alkaline ceramidase: ACER1 (138731896), ACER2 (138733730); acid ceramidase: ASAH1 (138720120); neutral ceramidase: ASAH2 (138724094).

CMP-Neu5Ac/Neu5Gc biosynthesis, animals, UDP-GlcNAc => CMP-Neu5Ac => CMP-Neu5Gc (module M00955, complete in this genome)
1. UDP-N-acetyl-alpha-D-glucosamine <=> N-Acetyl-D-mannosamine. UDP-N-acetyl-alpha-D-glucosamine + H2O <=> N-Acetyl-D-mannosamine + UDP (R00414, EC 3.2.1.183). Catalysed by bifunctional UDP-N-acetylglucosamine 2-epimerase / N-acetylmannosamine kinase: GNE (138733077).
2. N-Acetyl-D-mannosamine <=> N-Acetyl-D-mannosamine 6-phosphate. ATP + N-Acetyl-D-mannosamine <=> ADP + N-Acetyl-D-mannosamine 6-phosphate (R02705, EC 2.7.1.60). Catalysed by bifunctional UDP-N-acetylglucosamine 2-epimerase / N-acetylmannosamine kinase: GNE.
3. N-Acetyl-D-mannosamine 6-phosphate <=> N-Acetylneuraminate 9-phosphate. N-Acetylneuraminate 9-phosphate + Orthophosphate <=> N-Acetyl-D-mannosamine 6-phosphate + Phosphoenolpyruvate + H2O (R04435, EC 2.5.1.56, 2.5.1.57). Catalysed by sialic acid synthase: NANS (138733083).
4. N-Acetylneuraminate 9-phosphate <=> N-Acetylneuraminate. N-Acetylneuraminate 9-phosphate + H2O <=> N-Acetylneuraminate + Orthophosphate (R01805, EC 3.1.3.29). Catalysed by N-acylneuraminate-9-phosphatase: NANP (138718175).
5. N-Acetylneuraminate <=> CMP-N-acetylneuraminate. CTP + N-Acetylneuraminate <=> Diphosphate + CMP-N-acetylneuraminate (R01117, EC 2.7.7.43). Catalysed by N-acylneuraminate/3-deoxy-D-glycero-D-galacto-nononate cytidylyltransferase: CMAS (138723522).
6. CMP-N-acetylneuraminate <=> CMP-N-glycoloylneuraminate. Reaction R01115.

Thyroid hormone biosynthesis, tyrosine => triiodothyronine/thyroxine (module M00043, complete in this genome)
1. L-Tyrosine <=> 3-Iodo-L-tyrosine. Hydroiodic acid + 3-Iodo-L-tyrosine <=> Iodine + L-Tyrosine (R03539, EC 1.11.1.8). Catalysed by thyroid peroxidase: TPO (138717780).
2. 3-Iodo-L-tyrosine <=> 3,5-Diiodo-L-tyrosine. Hydroiodic acid + 3,5-Diiodo-L-tyrosine <=> 3-Iodo-L-tyrosine + Iodine (R03973, EC 1.11.1.8). Catalysed by thyroid peroxidase: TPO.
3. 3,5-Diiodo-L-tyrosine <=> Triiodothyronine. 3-Iodo-L-tyrosine + 3,5-Diiodo-L-tyrosine + Hydrogen peroxide <=> Triiodothyronine + Dehydroalanine + 2 H2O (R03953, EC 1.11.1.8). Catalysed by thyroid peroxidase: TPO.
4. From the product of step 2: 3,5-Diiodo-L-tyrosine <=> Thyroxine. 2 3,5-Diiodo-L-tyrosine + Hydrogen peroxide <=> Thyroxine + Dehydroalanine + 2 H2O (R03208, EC 1.11.1.8). Catalysed by thyroid peroxidase: TPO.

Methionine degradation (module M00035, complete in this genome)
1. L-Methionine <=> S-Adenosyl-L-methionine. Orthophosphate + Diphosphate + S-Adenosyl-L-methionine <=> ATP + L-Methionine + H2O (R00177, EC 2.5.1.6). Catalysed by S-adenosylmethionine synthetase: MAT1A (138724301), MAT2B (138726954), MAT2A (138731491).
2. S-Adenosyl-L-methionine <=> S-Adenosyl-L-homocysteine. S-Adenosyl-L-methionine + DNA cytosine <=> S-Adenosyl-L-homocysteine + 5-Methylcytosine in DNA (R04858, EC 2.1.1.37). Catalysed by DNA (cytosine-5)-methyltransferase 3: DNMT3A (138717227).
3. S-Adenosyl-L-homocysteine <=> L-Homocysteine. S-Adenosyl-L-homocysteine + H2O <=> Adenosine + L-Homocysteine (R00192, EC 3.13.2.1). Catalysed by adenosylhomocysteinase: AHCY (138728413), AHCYL1 (138730740), AHCYL2 (138734578).
4. L-Serine + L-Homocysteine <=> L-Cystathionine. L-Serine + L-Homocysteine <=> L-Cystathionine + H2O (R01290, EC 4.2.1.22). Catalysed by cystathionine beta-synthase: 138728771.

Inositol phosphate metabolism, PI=> PIP2 => Ins(1,4,5)P3 => Ins(1,3,4,5)P4 (module M00130, complete in this genome)
1. 1-Phosphatidyl-D-myo-inositol <=> 1-Phosphatidyl-1D-myo-inositol 4-phosphate. ATP + 1-Phosphatidyl-D-myo-inositol <=> ADP + 1-Phosphatidyl-1D-myo-inositol 4-phosphate (R03361, EC 2.7.1.67). Catalysed by phosphatidylinositol 4-kinase A: PI4KA (138727863); phosphatidylinositol 4-kinase B: PI4KB (138732179).
2. 1-Phosphatidyl-1D-myo-inositol 4-phosphate <=> 1-Phosphatidyl-D-myo-inositol 4,5-bisphosphate. ATP + 1-Phosphatidyl-1D-myo-inositol 4-phosphate <=> ADP + 1-Phosphatidyl-D-myo-inositol 4,5-bisphosphate (R03469, EC 2.7.1.68). Catalysed by 1-phosphatidylinositol-4-phosphate 5-kinase: PIP5K1C (138731763), PIP5K1A (138732191), PIP5K1B (138733728).
3. 1-Phosphatidyl-D-myo-inositol 4,5-bisphosphate <=> D-myo-Inositol 1,4,5-trisphosphate. 1-Phosphatidyl-D-myo-inositol 4,5-bisphosphate + H2O <=> D-myo-Inositol 1,4,5-trisphosphate + 1,2-Diacyl-sn-glycerol (R03435, EC 3.1.4.11). Catalysed by phosphatidylinositol phospholipase C, gamma-1: 138719427, PLCG1 (138728518); phosphatidylinositol phospholipase C, delta: PLCD1 (138721800), PLCD4 (138722764), PLCD3 (138731287); phosphatidylinositol phospholipase C, beta: PLCB1 (138717007), PLCB4 (138717008), 138720816; phosphatidylinositol phospholipase C, gamma-2: PLCG2 (138726678); phosphatidylinositol phospholipase C, eta: PLCH1 (138724845), PLCH2 (138729962).
4. D-myo-Inositol 1,4,5-trisphosphate <=> 1D-myo-Inositol 1,3,4,5-tetrakisphosphate. ATP + D-myo-Inositol 1,4,5-trisphosphate <=> ADP + 1D-myo-Inositol 1,3,4,5-tetrakisphosphate (R03433, EC 2.7.1.127). Catalysed by 1D-myo-inositol-triphosphate 3-kinase: ITPKB (138718321), ITPKA (138721158).

Melatonin biosynthesis, animals, tryptophan => serotonin => melatonin (module M00037, complete in this genome)
1. L-Tryptophan <=> 5-Hydroxy-L-tryptophan. Tetrahydrobiopterin + L-Tryptophan + Oxygen <=> 5-Hydroxy-L-tryptophan + Dihydrobiopterin + H2O (R01814, EC 1.14.16.4). Catalysed by tryptophan 5-monooxygenase: TPH2 (138716643), TPH1 (138721073).
2. 5-Hydroxy-L-tryptophan <=> Serotonin. 5-Hydroxy-L-tryptophan <=> Serotonin + CO2 (R02701, EC 4.1.1.28). Catalysed by aromatic-L-amino-acid/L-tryptophan decarboxylase: DDC.
3. Serotonin <=> N-Acetylserotonin. Acetyl-CoA + Serotonin <=> CoA + N-Acetylserotonin (R02911, EC 2.3.1.87). Catalysed by arylalkylamine N-acetyltransferase: AANAT (138728770).
4. N-Acetylserotonin <=> Melatonin. S-Adenosyl-L-methionine + N-Acetylserotonin <=> S-Adenosyl-L-homocysteine + Melatonin (R03130, EC 2.1.1.4). Catalysed by acetylserotonin O-methyltransferase: ASMT (138730348).

Pentose phosphate pathway, oxidative phase, glucose-6P => ribulose-5P (module M00006, complete in this genome)
1. beta-D-Glucose 6-phosphate <=> D-Glucono-1,5-lactone 6-phosphate. beta-D-Glucose 6-phosphate + NADP+ <=> D-Glucono-1,5-lactone 6-phosphate + NADPH + H+ (R02736, EC 1.1.1.363, 1.1.1.49). Catalysed by hexose-6-phosphate dehydrogenase: H6PD (138729998).
2. D-Glucono-1,5-lactone 6-phosphate <=> 6-Phospho-D-gluconate. D-Glucono-1,5-lactone 6-phosphate + H2O <=> 6-Phospho-D-gluconate (R02035, EC 3.1.1.31). Catalysed by hexose-6-phosphate dehydrogenase: H6PD.
3. 6-Phospho-D-gluconate <=> D-Ribulose 5-phosphate. 6-Phospho-D-gluconate + NADP+ <=> D-Ribulose 5-phosphate + CO2 + NADPH + H+ (R01528, EC 1.1.1.44). Catalysed by 6-phosphogluconate dehydrogenase: PGD (138730006). Alternatively: 6-Phospho-D-gluconate + NAD+ <=> D-Ribulose 5-phosphate + CO2 + NADH + H+ (R10221, EC 1.1.1.343). Catalysed by 6-phosphogluconate dehydrogenase: PGD.

Triacylglycerol biosynthesis (module M00089, complete in this genome)
1. sn-Glycerol 3-phosphate <=> 1-Acyl-sn-glycerol 3-phosphate. sn-Glycerol 3-phosphate + Acyl-CoA <=> 1-Acyl-sn-glycerol 3-phosphate + CoA (R00851, EC 2.3.1.15). Catalysed by glycerol-3-phosphate O-acyltransferase 1/2: GPAM (138723860).
2. 1-Acyl-sn-glycerol 3-phosphate <=> Phosphatidate. Phosphatidate + CoA <=> 1-Acyl-sn-glycerol 3-phosphate + Acyl-CoA (R02241, EC 2.3.1.51). Catalysed by lysocardiolipin and lysophospholipid acyltransferase: LCLAT1 (138717256); lysophosphatidic acid acyltransferase / lysophosphatidylinositol acyltransferase: AGPAT4 (138718046), AGPAT3 (138728942); lysophosphatidiate acyltransferase: AGPAT5 (138717735).
3. Phosphatidate <=> 1,2-Diacyl-sn-glycerol. Phosphatidate + H2O <=> 1,2-Diacyl-sn-glycerol + Orthophosphate (R02239, EC 3.1.3.4). Catalysed by phospholipid phosphatase: PLPP3 (138723071), PLPP2 (138731792), PLPP1 (138732970); phosphatidate phosphatase LPIN: LPIN1 (138717157), LPIN2 (138719046), LPIN3 (138728270).
4. 1,2-Diacyl-sn-glycerol <=> Triacylglycerol. Triacylglycerol + CoA <=> 1,2-Diacyl-sn-glycerol + Acyl-CoA (R02251, EC 2.3.1.20). Catalysed by diacylglycerol O-acyltransferase 2: 138726053, DGAT2 (138735348).

beta-Oxidation, peroxisome, tri/dihydroxycholestanoyl-CoA => choloyl/chenodeoxycholoyl-CoA (module M00862, complete in this genome)
1. (25S)-3alpha,7alpha,12alpha-Trihydroxy-5beta-cholestan-26-oyl-CoA <=> (24E)-3alpha,7alpha,12alpha-Trihydroxy-5beta-cholest-24-enoyl-CoA. (25S)-3alpha,7alpha,12alpha-Trihydroxy-5beta-cholestan-26-oyl-CoA + Acceptor <=> (24E)-3alpha,7alpha,12alpha-Trihydroxy-5beta-cholest-24-enoyl-CoA + Reduced acceptor (R08735, EC 1.17.99.3). Catalysed by 3alpha,7alpha,12alpha-trihydroxy-5beta-cholestanoyl-CoA 24-hydroxylase: ACOX2 (138725111).
2. (24E)-3alpha,7alpha,12alpha-Trihydroxy-5beta-cholest-24-enoyl-CoA <=> (24R,25R)-3alpha,7alpha,12alpha,24-Tetrahydroxy-5beta-cholestanoyl-CoA. Reaction R04813.
3. (24R,25R)-3alpha,7alpha,12alpha,24-Tetrahydroxy-5beta-cholestanoyl-CoA <=> 3alpha,7alpha,12alpha-Trihydroxy-5beta-24-oxocholestanoyl-CoA. Reaction R04812.
4. 3alpha,7alpha,12alpha-Trihydroxy-5beta-24-oxocholestanoyl-CoA <=> Choloyl-CoA. Propanoyl-CoA + Choloyl-CoA <=> CoA + 3alpha,7alpha,12alpha-Trihydroxy-5beta-24-oxocholestanoyl-CoA (R03719, EC 2.3.1.176). Catalysed by sterol carrier protein 2: SCP2 (138723767).
5. New starting compound: (25S)-3alpha,7alpha-Dihydroxy-5beta-cholestanoyl-CoA <=> (24E)-3alpha,7alpha-Dihydroxy-5beta-cholest-24-enoyl-CoA. (25S)-3alpha,7alpha-Dihydroxy-5beta-cholestanoyl-CoA + Acceptor <=> (24E)-3alpha,7alpha-Dihydroxy-5beta-cholest-24-enoyl-CoA + Reduced acceptor (R08740, EC 1.17.99.3). Catalysed by 3alpha,7alpha,12alpha-trihydroxy-5beta-cholestanoyl-CoA 24-hydroxylase: ACOX2.
6. (24E)-3alpha,7alpha-Dihydroxy-5beta-cholest-24-enoyl-CoA <=> (24R,25R)-3alpha,7alpha,24-Trihydroxy-5beta-cholestanoyl-CoA. Reaction R04809.
7. (24R,25R)-3alpha,7alpha,24-Trihydroxy-5beta-cholestanoyl-CoA <=> 3alpha,7alpha-Dihydroxy-5beta-24-oxocholestanoyl-CoA. Reaction R04810.
8. 3alpha,7alpha-Dihydroxy-5beta-24-oxocholestanoyl-CoA <=> Chenodeoxycholoyl-CoA. Propanoyl-CoA + Chenodeoxycholoyl-CoA <=> CoA + 3alpha,7alpha-Dihydroxy-5beta-24-oxocholestanoyl-CoA (R04811, EC 2.3.1.176). Catalysed by sterol carrier protein 2: SCP2.

C10-C20 isoprenoid biosynthesis, non-plant eukaryotes (module M00367, complete in this genome)
1. Dimethylallyl diphosphate + Isopentenyl diphosphate <=> Geranyl diphosphate. Dimethylallyl diphosphate + Isopentenyl diphosphate <=> Diphosphate + Geranyl diphosphate (R01658, EC 2.5.1.1). Catalysed by farnesyl diphosphate synthase: FDPS (138732279); geranylgeranyl diphosphate synthase, type III: GGPS1 (138718133).
2. Geranyl diphosphate + Isopentenyl diphosphate <=> trans,trans-Farnesyl diphosphate. Geranyl diphosphate + Isopentenyl diphosphate <=> Diphosphate + trans,trans-Farnesyl diphosphate (R02003, EC 2.5.1.10). Catalysed by farnesyl diphosphate synthase: FDPS; geranylgeranyl diphosphate synthase, type III: GGPS1.
3. trans,trans-Farnesyl diphosphate + Isopentenyl diphosphate <=> Geranylgeranyl diphosphate. trans,trans-Farnesyl diphosphate + Isopentenyl diphosphate <=> Diphosphate + Geranylgeranyl diphosphate (R02061, EC 2.5.1.29). Catalysed by geranylgeranyl diphosphate synthase, type III: GGPS1.

Adenine ribonucleotide biosynthesis, IMP => ADP,ATP (module M00049, complete in this genome)
1. IMP <=> N6-(1,2-Dicarboxyethyl)-AMP. GTP + IMP + L-Aspartate <=> GDP + Orthophosphate + N6-(1,2-Dicarboxyethyl)-AMP (R01135, EC 6.3.4.4). Catalysed by adenylosuccinate synthase: ADSS2 (138718146), ADSS1 (138721620).
2. N6-(1,2-Dicarboxyethyl)-AMP <=> AMP. N6-(1,2-Dicarboxyethyl)-AMP <=> Fumarate + AMP (R01083, EC 4.3.2.2). Catalysed by adenylosuccinate lyase: ADSL (138719898).
3. AMP => ADP. Nucleoside triphosphate + AMP <=> NDP + ADP (R00333, EC 2.7.4.10). Catalysed by nucleoside-triphosphate--adenylate kinase: AK3 (138732983).
4. ADP <=> ATP. ATP + NDP <=> ADP + Nucleoside triphosphate (R00331, EC 2.7.4.6). Catalysed by nucleoside-diphosphate kinase: NME4.

Inositol phosphate metabolism, Ins(1,3,4)P3 => phytate (module M00132, complete in this genome)
1. 1D-myo-Inositol 1,3,4-trisphosphate <=> 1D-myo-Inositol 1,3,4,6-tetrakisphosphate. ATP + 1D-myo-Inositol 1,3,4-trisphosphate <=> ADP + 1D-myo-Inositol 1,3,4,6-tetrakisphosphate (R03429, EC 2.7.1.159). Catalysed by inositol-1,3,4-trisphosphate 5/6-kinase / inositol-tetrakisphosphate 1-kinase: ITPK1 (138721539).
2. 1D-myo-Inositol 1,3,4,6-tetrakisphosphate <=> 1D-myo-Inositol 1,3,4,5,6-pentakisphosphate. ATP + 1D-myo-Inositol 1,3,4,6-tetrakisphosphate <=> ADP + 1D-myo-Inositol 1,3,4,5,6-pentakisphosphate (R03478, EC 2.7.1.140). Catalysed by inositol-polyphosphate multikinase: IPMK (138724118).
3. 1D-myo-Inositol 1,3,4,5,6-pentakisphosphate <=> Phytic acid. Phytic acid + ADP <=> 1D-myo-Inositol 1,3,4,5,6-pentakisphosphate + ATP (R05202, EC 2.7.1.158). Catalysed by inositol-pentakisphosphate 2-kinase: IPPK (138725021).

Glycosaminoglycan biosynthesis, chondroitin sulfate backbone (module M00058, complete in this genome)
1. (Gal)2 (GlcA)1 (Xyl)1 (Ser)1 <=> (Gal)2 (GalNAc)1 (GlcA)1 (Xyl)1 (Ser)1. UDP-N-acetyl-D-galactosamine + G00157 <=> UDP + G00158 (R05929, EC 2.4.1.174). Catalysed by chondroitin sulfate N-acetylgalactosaminyltransferase 1/2: CSGALNACT1 (138719900), CSGALNACT2 (138723827).
2. (Gal)2 (GalNAc)1 (GlcA)1 (Xyl)1 (Ser)1 <=> (Gal)2 (GalNAc)1 (GlcA)2 (Xyl)1 (Ser)1. UDP-D-glucuronate + G00158 <=> UDP + G00159 (R05931, EC 2.4.1.226). Catalysed by chondroitin polymerizing factor: CHPF (138722741); chondroitin sulfate synthase: CHSY1 (138725433), CHSY3 (138733062).
3. (Gal)2 (GalNAc)1 (GlcA)2 (Xyl)1 (Ser)1 <=> (Gal)2 (GalNAc)2 (GlcA)2 (Xyl)1 (Ser)1. UDP-N-acetyl-D-galactosamine + G00159 <=> UDP + G00160 (R05932, EC 2.4.1.175). Catalysed by chondroitin polymerizing factor: CHPF; chondroitin sulfate synthase: CHSY1, CHSY3.

Creatine pathway (module M00047, complete in this genome)
1. L-Arginine <=> Guanidinoacetate. L-Arginine + Glycine <=> L-Ornithine + Guanidinoacetate (R00565, EC 2.1.4.1). Catalysed by glycine amidinotransferase: GATM (138725687).
2. Guanidinoacetate <=> Creatine. S-Adenosyl-L-methionine + Guanidinoacetate <=> S-Adenosyl-L-homocysteine + Creatine (R01883, EC 2.1.1.2). Catalysed by guanidinoacetate N-methyltransferase: GAMT (138731938).
3. Creatine <=> Phosphocreatine. ATP + Creatine <=> ADP + Phosphocreatine (R01881, EC 2.7.3.2). Catalysed by creatine kinase: CKB (138721608), CKMT1A (138725661).
4. Phosphocreatine <=> Creatinine. Phosphocreatine <=> Creatinine + Orthophosphate (R07420). Non-enzymatic.

Acylglycerol degradation (module M00098, complete in this genome)
1. Triacylglycerol <=> 1,2-Diacyl-sn-glycerol. Triacylglycerol + H2O <=> 1,2-Diacyl-sn-glycerol + Fatty acid (R02250, EC 3.1.1.3). Catalysed by patatin-like phospholipase domain-containing protein 2: PNPLA2 (138721096); endothelial lipase: LIPG (138733613).
2. 1,2-Diacyl-sn-glycerol <=> 1-Acylglycerol. 1,2-Diacyl-sn-glycerol + H2O <=> 1-Acylglycerol + Fatty acid (R02687, EC 3.1.1.3). Catalysed by patatin-like phospholipase domain-containing protein 2: PNPLA2; endothelial lipase: LIPG.
3. 1-Acylglycerol <=> Glycerol. 1-Acylglycerol + H2O <=> Glycerol + Fatty acid (R01351, EC 3.1.1.23). Catalysed by acylglycerol lipase: MGLL (138725361).

Phosphatidylcholine (PC) biosynthesis, choline => PC (module M00090, complete in this genome)
1. Choline <=> Choline phosphate. ATP + Choline <=> ADP + Choline phosphate (R01021, EC 2.7.1.32). Catalysed by choline/ethanolamine kinase: CHKA (138721124), 138735056.
2. Choline phosphate <=> CDP-choline. CTP + Choline phosphate <=> Diphosphate + CDP-choline (R01890, EC 2.7.7.15). Catalysed by choline-phosphate cytidylyltransferase: PCYT1A (138724467), PCYT1B (138729470).
3. CDP-choline <=> Phosphatidylcholine. CDP-choline + 1,2-Diacyl-sn-glycerol <=> CMP + Phosphatidylcholine (R01321, EC 2.7.8.2). Catalysed by choline/ethanolamine phosphotransferase: CEPT1 (138730458).

Phosphatidylethanolamine (PE) biosynthesis, ethanolamine => PE (module M00092, complete in this genome)
1. Ethanolamine <=> Ethanolamine phosphate. ATP + Ethanolamine <=> ADP + Ethanolamine phosphate (R01468, EC 2.7.1.82). Catalysed by ethanolamine kinase: ETNK1 (138723525), ETNK2 (138730436); choline/ethanolamine kinase: CHKA, 138735056.
2. Ethanolamine phosphate <=> CDP-ethanolamine. CTP + Ethanolamine phosphate <=> Diphosphate + CDP-ethanolamine (R02038, EC 2.7.7.14). Catalysed by ethanolamine-phosphate cytidylyltransferase: PCYT2 (138729036).
3. CDP-ethanolamine <=> Phosphatidylethanolamine. CDP-ethanolamine + 1,2-Diacyl-sn-glycerol <=> CMP + Phosphatidylethanolamine (R02057, EC 2.7.8.1). Catalysed by choline/ethanolamine phosphotransferase: CEPT1.

Betaine metabolism, animals, betaine => glycine (module M00974, complete in this genome)
1. Betaine <=> N,N-Dimethylglycine. Betaine + L-Homocysteine <=> N,N-Dimethylglycine + L-Methionine (R02821, EC 2.1.1.5). Catalysed by betaine-homocysteine S-methyltransferase: 138733412.
2. N,N-Dimethylglycine <=> Sarcosine. N,N-Dimethylglycine + Tetrahydrofolate + Electron-transferring flavoprotein <=> Sarcosine + 5,10-Methylenetetrahydrofolate + Reduced electron-transferring flavoprotein (R01565, EC 1.5.8.4). Catalysed by dimethylglycine dehydrogenase: DMGDH (138733704).
3. Sarcosine <=> Glycine. Sarcosine + Tetrahydrofolate + Electron-transferring flavoprotein <=> Glycine + 5,10-Methylenetetrahydrofolate + Reduced electron-transferring flavoprotein (R00611, EC 1.5.8.3). Catalysed by sarcosine dehydrogenase: SARDH (138729266).

Polyamine biosynthesis, arginine => ornithine => putrescine (module M00134, complete in this genome)
1. L-Arginine <=> L-Ornithine. L-Arginine + H2O <=> L-Ornithine + Urea (R00551, EC 3.5.3.1). Catalysed by arginase: ARG2 (138721311).
2. L-Ornithine <=> Putrescine. L-Ornithine <=> Putrescine + CO2 (R00670, EC 4.1.1.17). Catalysed by ornithine decarboxylase: ODC1 (138717162).

Glutathione biosynthesis, glutamate => glutathione (module M00118, complete in this genome)
1. L-Glutamate <=> gamma-L-Glutamyl-L-cysteine. ATP + L-Glutamate + L-Cysteine <=> ADP + Orthophosphate + gamma-L-Glutamyl-L-cysteine (R00894, EC 6.3.2.2). Catalysed by glutamate---cysteine ligase catalytic subunit: GCLC (138717732); glutamate---cysteine ligase regulatory subunit: GCLM (138723207).
2. gamma-L-Glutamyl-L-cysteine <=> Glutathione. ATP + gamma-L-Glutamyl-L-cysteine + Glycine <=> ADP + Orthophosphate + Glutathione (R00497, EC 6.3.2.3). Catalysed by glutathione synthase: GSS (138728412).

Sphingosine degradation (module M00100, complete in this genome)
1. Sphingosine <=> Sphingosine 1-phosphate. Sphingosine + ATP <=> Sphingosine 1-phosphate + ADP (R01926, EC 2.7.1.91). Catalysed by sphingosine kinase: SPHK1 (138728747).
2. Sphingosine 1-phosphate <=> Ethanolamine phosphate. Sphingosine 1-phosphate <=> Ethanolamine phosphate + Hexadecenal (R06516, EC 4.1.2.27). Catalysed by sphinganine-1-phosphate aldolase: SGPL1 (138723928).

UDP-Glc biosynthesis, Glc => UDP-Glc (module M00549, complete in this genome)
1. alpha-D-Glucose <=> alpha-D-Glucose 6-phosphate. ATP + alpha-D-Glucose <=> ADP + alpha-D-Glucose 6-phosphate (R01786, EC 2.7.1.2). Catalysed by glucokinase: GCK (138731538).
2. alpha-D-Glucose 6-phosphate <=> D-Glucose 1-phosphate. D-Glucose 1-phosphate <=> alpha-D-Glucose 6-phosphate (R00959, EC 5.4.2.2). Catalysed by phosphoglucomutase: PGM1 (138723065).
3. D-Glucose 1-phosphate <=> UDP-glucose. Reaction R00289.

Glycosphingolipid biosynthesis, lacto-series, LacCer => Lc4Cer (module M00070, complete in this genome)
1. Lactosylceramide <=> Lc3Cer. UDP-N-acetyl-D-glucosamine + Lactosylceramide <=> UDP + Lc3Cer (R05971, EC 2.4.1.206). Catalysed by beta-1,3-N-acetylglucosaminyltransferase 5: B3GNT5 (138724620).
2. Lc3Cer <=> Lc4Cer. UDP-D-galactose + Lc3Cer <=> UDP + Lc4Cer (R06006, EC 2.4.1.86). Catalysed by beta-1,3-galactosyltransferase 1: B3GALT1 (138722701); beta-1,3-galactosyltransferase 2: B3GALT2 (138723453).

GDP-L-Fuc biosynthesis, GDP-Man => GDP-L-Fuc (module M01016, complete in this genome)
1. GDP-mannose <=> GDP-4-dehydro-6-deoxy-D-mannose. GDP-mannose <=> GDP-4-dehydro-6-deoxy-D-mannose + H2O (R00888, EC 4.2.1.47). Catalysed by GDPmannose 4,6-dehydratase: GMDS (138718904).
2. GDP-4-dehydro-6-deoxy-D-mannose <=> GDP-L-fucose. GDP-L-fucose + NADP+ <=> GDP-4-dehydro-6-deoxy-D-mannose + NADPH + H+ (R05692, EC 1.1.1.271). Catalysed by GDP-L-fucose synthase: GFUS (138718651).

N-glycan precursor biosynthesis (module M00055, partly present)
1. Dolichyl phosphate <=> N-Acetyl-D-glucosaminyldiphosphodolichol. Reaction R05969.
2. N-Acetyl-D-glucosaminyldiphosphodolichol <=> N,N'-Chitobiosyldiphosphodolichol. UDP-N-acetyl-D-glucosamine + N-Acetyl-D-glucosaminyldiphosphodolichol <=> UDP + N,N'-Chitobiosyldiphosphodolichol (R05970, EC 2.4.1.141). Catalysed by beta-1,4-N-acetylglucosaminyltransferase: ALG13 (138726346); beta-1,4-N-acetylglucosaminyltransferase: ALG14 (138723223).
3. N,N'-Chitobiosyldiphosphodolichol <=> (GlcNAc)2 (Man)1 (PP-Dol)1. Reaction R05972.
4. (GlcNAc)2 (Man)1 (PP-Dol)1 <=> (GlcNAc)2 (Man)2 (PP-Dol)1. GDP-D-mannose + G00003 <=> GDP + G00004 (R05973, EC 2.4.1.132). Catalysed by alpha-1,3/alpha-1,6-mannosyltransferase: ALG2 (138718765).
5. (GlcNAc)2 (Man)2 (PP-Dol)1 <=> (GlcNAc)2 (Man)3 (PP-Dol)1. GDP-D-mannose + G00004 <=> GDP + G00005 (R06238, EC 2.4.1.257). Catalysed by alpha-1,3/alpha-1,6-mannosyltransferase: ALG2.
6. (GlcNAc)2 (Man)3 (PP-Dol)1 <=> (GlcNAc)2 (Man)4 (PP-Dol)1. G00005 + GDP-D-mannose <=> G10526 + GDP (R06127, EC 2.4.1.131). Catalysed by alpha-1,2-mannosyltransferase: ALG11 (138734050).
7. (GlcNAc)2 (Man)4 (PP-Dol)1 <=> (GlcNAc)2 (Man)5 (PP-Dol)1. G10526 + GDP-D-mannose <=> G00006 + GDP (R06128, EC 2.4.1.131). Catalysed by alpha-1,2-mannosyltransferase: ALG11.
8. (GlcNAc)2 (Man)5 (PP-Dol)1 <=> (GlcNAc)2 (Man)6 (PP-Dol)1. Dolichyl phosphate D-mannose + G00006 <=> Dolichyl phosphate + G10595 (R06258, EC 2.4.1.258). Catalysed by alpha-1,3-mannosyltransferase: ALG3 (138724447).
9. (GlcNAc)2 (Man)6 (PP-Dol)1 <=> (GlcNAc)2 (Man)7 (PP-Dol)1. Dolichyl phosphate D-mannose + G10595 <=> Dolichyl phosphate + G10596 (R06259, EC 2.4.1.259). Catalysed by alpha-1,2-mannosyltransferase: ALG9 (138730933).
10. (GlcNAc)2 (Man)7 (PP-Dol)1 <=> (GlcNAc)2 (Man)8 (PP-Dol)1. Dolichyl phosphate D-mannose + G10596 <=> Dolichyl phosphate + G10597 (R06260, EC 2.4.1.260). Catalysed by alpha-1,6-mannosyltransferase: ALG12 (138717036).
11. (GlcNAc)2 (Man)8 (PP-Dol)1 <=> (GlcNAc)2 (Man)9 (PP-Dol)1. Dolichyl phosphate D-mannose + G10597 <=> Dolichyl phosphate + G00007 (R06261, EC 2.4.1.261). Catalysed by alpha-1,2-mannosyltransferase: ALG9.
12. From the substrate of step 1: Dolichyl phosphate <=> Dolichyl beta-D-glucosyl phosphate. UDP-glucose + Dolichyl phosphate <=> UDP + Dolichyl beta-D-glucosyl phosphate (R01005, EC 2.4.1.117). Catalysed by dolichyl-phosphate beta-glucosyltransferase: ALG5 (138734533).
13. Dolichyl beta-D-glucosyl phosphate + (GlcNAc)2 (Man)9 (PP-Dol)1 <=> (Glc)1 (GlcNAc)2 (Man)9 (PP-Dol)1. Dolichyl D-glucosyl phosphate + G00007 <=> Dolichyl phosphate + G10598 (R06262, EC 2.4.1.267). Catalysed by alpha-1,3-glucosyltransferase: ALG6 (138723079).
14. (Glc)1 (GlcNAc)2 (Man)9 (PP-Dol)1 <=> (Glc)2 (GlcNAc)2 (Man)9 (PP-Dol)1. Dolichyl D-glucosyl phosphate + G10598 <=> Dolichyl phosphate + G10599 (R06263, EC 2.4.1.265). Catalysed by alpha-1,3-glucosyltransferase: ALG8 (138735347).
15. (Glc)2 (GlcNAc)2 (Man)9 (PP-Dol)1 <=> (Glc)3 (GlcNAc)2 (Man)9 (PP-Dol)1. Dolichyl D-glucosyl phosphate + G10599 <=> Dolichyl phosphate + G00008 (R06264, EC 2.4.1.256). Catalysed by alpha-1,2-glucosyltransferase: ALG10 (138716659).

Citrate cycle (TCA cycle, Krebs cycle) (module M00009, partly present)
1. Acetyl-CoA + Oxaloacetate <=> Citrate. Reaction R00351.
2. Citrate <=> Isocitrate. Reaction R01325 (ACO2, ACO1), as in step 2 of module M00010. Then: Reaction R01900 (ACO2, ACO1), as in step 2 of module M00010. Alternatively: Reaction R01324 (ACO2, ACO1), as in step 2 of module M00010.
3. Isocitrate <=> 2-Oxoglutarate. Reaction R01899 (IDH1, IDH2), as in step 3 of module M00010. Then: Reaction R00268 (IDH1, IDH2), as in step 3 of module M00010. Alternatively: Reaction R00267 (IDH1, IDH2), as in step 3 of module M00010. Alternatively: Reaction R00709 (IDH3B, IDH3A), as in step 3 of module M00010.
4. 2-Oxoglutarate + Enzyme N6-(lipoyl)lysine => [Dihydrolipoyllysine-residue succinyltransferase] S-succinyldihydrolipoyllysine. 2-Oxoglutarate + Thiamin diphosphate <=> 3-Carboxy-1-hydroxypropyl-ThPP + CO2 (R00621, EC 1.2.4.2). Catalysed by 2-oxoglutarate dehydrogenase E1 component: OGDHL (138724209), OGDH (138731567). Then: 3-Carboxy-1-hydroxypropyl-ThPP + Enzyme N6-(lipoyl)lysine <=> [Dihydrolipoyllysine-residue succinyltransferase] S-succinyldihydrolipoyllysine + Thiamin diphosphate (R03316, EC 1.2.4.2). Catalysed by 2-oxoglutarate dehydrogenase E1 component: OGDHL, OGDH. Alternatively: 2-Oxoglutarate + Enzyme N6-(lipoyl)lysine <=> [Dihydrolipoyllysine-residue succinyltransferase] S-succinyldihydrolipoyllysine + CO2 (R01700, EC 1.2.4.2). Catalysed by 2-oxoglutarate dehydrogenase E1 component: OGDHL, OGDH.
5. [Dihydrolipoyllysine-residue succinyltransferase] S-succinyldihydrolipoyllysine => Succinyl-CoA + Enzyme N6-(dihydrolipoyl)lysine. Succinyl-CoA + Enzyme N6-(dihydrolipoyl)lysine <=> CoA + [Dihydrolipoyllysine-residue succinyltransferase] S-succinyldihydrolipoyllysine (R02570, EC 2.3.1.61). Catalysed by 2-oxoglutarate dehydrogenase E2 component (dihydrolipoamide succinyltransferase): DLST (138721470).
6. Enzyme N6-(dihydrolipoyl)lysine <=> Enzyme N6-(lipoyl)lysine. Reaction R07618 (DLD), as in step 4 of module M00036.
7. Succinyl-CoA <=> Succinate. GTP + Succinate + CoA <=> GDP + Orthophosphate + Succinyl-CoA (R00432, EC 6.2.1.4). Catalysed by succinyl-CoA synthetase alpha subunit: SUCLG1 (138720360); succinyl-CoA synthetase beta subunit: SUCLG2 (138725384), SUCLA2 (138733973). Alternatively: ITP + Succinate + CoA <=> IDP + Orthophosphate + Succinyl-CoA (R00727, EC 6.2.1.4). Catalysed by succinyl-CoA synthetase alpha subunit: SUCLG1; succinyl-CoA synthetase beta subunit: SUCLG2, SUCLA2.
8. Succinate <=> Fumarate. Quinone + Succinate <=> Hydroquinone + Fumarate (R02164, EC 1.3.5.1). Catalysed by succinate dehydrogenase (ubiquinone) cytochrome b560 subunit: SDHC (138732312).
9. Fumarate <=> (S)-Malate. (S)-Malate <=> Fumarate + H2O (R01082, EC 4.2.1.2). Catalysed by fumarate hydratase, class II: FH (138718796).
10. (S)-Malate <=> Oxaloacetate. (S)-Malate + NAD+ <=> Oxaloacetate + NADH + H+ (R00342, EC 1.1.1.37). Catalysed by malate dehydrogenase: MDH1 (138718421); malate dehydrogenase: MDH2 (138729526).

Glycolysis (Embden-Meyerhof pathway), glucose => pyruvate (module M00001, partly present)
1. alpha-D-Glucose <=> alpha-D-Glucose 6-phosphate. Reaction R01786 (GCK), as in step 1 of module M00549.
2. alpha-D-Glucose 6-phosphate <=> D-Fructose 6-phosphate. Reaction R13199.
3. D-Fructose 6-phosphate <=> D-Fructose 1,6-bisphosphate. ATP + D-Fructose 6-phosphate <=> ADP + D-Fructose 1,6-bisphosphate (R00756, EC 2.7.1.11). Catalysed by 6-phosphofructokinase 1: PFKP (138721851), PFKL (138724857), PFKM (138732845).
4. D-Fructose 1,6-bisphosphate <=> Glycerone phosphate + D-Glyceraldehyde 3-phosphate (R01068, EC 4.1.2.13). Catalysed by fructose-bisphosphate aldolase, class I: ALDOC (138729560), ALDOB (138733383), ALDOA (138734464).
5. Glycerone phosphate <=> D-Glyceraldehyde 3-phosphate. D-Glyceraldehyde 3-phosphate <=> Glycerone phosphate (R01015, EC 5.3.1.1). Catalysed by triosephosphate isomerase (TIM): TPI1 (138725050).
6. D-Glyceraldehyde 3-phosphate <=> 3-Phospho-D-glyceroyl phosphate. D-Glyceraldehyde 3-phosphate + Orthophosphate + NAD+ <=> 3-Phospho-D-glyceroyl phosphate + NADH + H+ (R01061, EC 1.2.1.12). Catalysed by glyceraldehyde 3-phosphate dehydrogenase (phosphorylating): GAPDH (138725086).
7. 3-Phospho-D-glyceroyl phosphate <=> 3-Phospho-D-glycerate. ATP + 3-Phospho-D-glycerate <=> ADP + 3-Phospho-D-glyceroyl phosphate (R01512, EC 2.7.2.3). Catalysed by phosphoglycerate kinase: PGK1 (138726270).
8. 3-Phospho-D-glycerate <=> 2-Phospho-D-glycerate. 2-Phospho-D-glycerate <=> 3-Phospho-D-glycerate (R01518, EC 5.4.2.11). Catalysed by bisphosphoglycerate/phosphoglycerate mutase: BPGM (138722708).
9. 2-Phospho-D-glycerate <=> Phosphoenolpyruvate. 2-Phospho-D-glycerate <=> Phosphoenolpyruvate + H2O (R00658, EC 4.2.1.11). Catalysed by enolase 4: ENO4 (138724249).
10. Phosphoenolpyruvate <=> Pyruvate. ATP + Pyruvate <=> ADP + Phosphoenolpyruvate (R00200, EC 2.7.1.40). Catalysed by pyruvate kinase: PKM (138725573).

Cholesterol biosynthesis, FPP => cholesterol (module M00101, partly present)
1. trans,trans-Farnesyl diphosphate <=> Presqualene diphosphate. 2 trans,trans-Farnesyl diphosphate <=> Diphosphate + Presqualene diphosphate (R00702, EC 2.5.1.21). Catalysed by farnesyl-diphosphate farnesyltransferase: FDFT1 (138717250).
2. Presqualene diphosphate <=> Squalene. Presqualene diphosphate + NADPH + H+ <=> Diphosphate + Squalene + NADP+ (R02872, EC 2.5.1.21). Catalysed by farnesyl-diphosphate farnesyltransferase: FDFT1.
3. Squalene <=> (S)-2,3-Epoxysqualene. Squalene + Oxygen + [Reduced NADPH---hemoprotein reductase] <=> (S)-2,3-Epoxysqualene + [Oxidized NADPH---hemoprotein reductase] + H2O (R02874, EC 1.14.14.17). Catalysed by squalene monooxygenase: SQLE (138719385).
4. (S)-2,3-Epoxysqualene <=> Lanosterol (R03199, EC 5.4.99.7). Catalysed by lanosterol synthase: LSS (138722520).
5. Lanosterol <=> 4,4-Dimethyl-5alpha-cholesta-8,14,24-trien-3beta-ol. Reaction R05640.
